palmitoleate biosynthesis I (from (5Z)-dodec-5-enoate) in an organism or community that the file does not name
Subsystem of agita_genomic (mishakula-group/Dechloromonas_agitata_GSM), a genome-scale metabolic model of an organism or community that the file does not name. It holds 63 reactions and 16 genes.

1. (3R)-3-Hydroxybutanoyl-[acyl-carrier-protein] hydro-lyase, EC 4.2.1.59, 4.2.1.58, 4.2.1.60, 4.2.1.61
   (R)-3-Hydroxybutanoyl-[acyl-carrier protein]-c0 → H2O-c0 + But-2-enoyl-[acyl-carrier protein]-c0  (cytosol)
   Genes: NZ_KI912532_1_2838980_2838549
   KEGG R04428; MetaNetX MNXR94886

2. Butyryl-[acyl-carrier protein]:malonyl-CoA C-acyltransferase(decarboxylating, oxoacyl- and enoyl-reducing), EC 1.3.1.9
   H+-c0 + NADH-c0 + But-2-enoyl-[acyl-carrier protein]-c0 → NAD-c0 + Butyryl-ACP  (cytosol)
   Genes: NZ_KI912532_1_1936474_1935722 or NZ_KI912532_1_2278586_2280244 or NZ_KI912532_1_2784610_2785392 or NZ_KI912532_1_3248902_3250452 or NZ_KI912532_1_615450_613840
   KEGG R04429; MetaNetX MNXR108883

3. butyryl-[acyl-carrier protein]:malonyl-[acyl-carrier-protein] C-acyltransferase (decarboxylating), EC 2.3.1.179, 2.3.1.41
   H+-c0 + Butyryl-ACP + Malonyl-acyl-carrierprotein--c0 → CO2-c0 + 3-Oxohexanoyl-[acp]-c0 + ACP-c0  (cytosol)
   Genes: NZ_KI912532_1_2278586_2280244 or NZ_KI912532_1_2698540_2699496 or NZ_KI912532_1_2701574_2702806 or NZ_KI912532_1_3248902_3250452 or NZ_KI912532_1_615450_613840 or NZ_KI912532_1_937636_936392
   KEGG R04952; MetaNetX MNXR109245

4. (3R)-3-Hydroxyhexanoyl-[acyl-carrier-protein]:NADP+ oxidoreductase, EC 1.1.1.100
   NADP-c0 + D-3-Hydroxyhexanoyl-[acp]-c0 ⇌ H+-c0 + NADPH-c0 + 3-Oxohexanoyl-[acp]-c0  (cytosol)
   Genes: NZ_KI912532_1_1567951_1567211 or NZ_KI912532_1_2278586_2280244 or NZ_KI912532_1_2700445_2701182 or NZ_KI912532_1_3248902_3250452 or NZ_KI912532_1_615450_613840
   KEGG R04953; MetaNetX MNXR94952

5. Tetradecanoyl-[acyl-carrier protein]:malonyl-CoA C-acyltransferase(decarboxylating, oxoacyl- and enoyl-reducing), EC 1.3.1.9
   H+-c0 + NADH-c0 + (2E)-Tetradecenoyl-[acp]-c0 → NAD-c0 + Myristoyl-ACP  (cytosol)
   Genes: NZ_KI912532_1_1936474_1935722 or NZ_KI912532_1_2278586_2280244 or NZ_KI912532_1_2784610_2785392 or NZ_KI912532_1_3248902_3250452 or NZ_KI912532_1_615450_613840
   KEGG R04966; MetaNetX MNXR109255

6. Tetradecanoyl-[acyl-carrier protein]:malonyl-[acyl-carrier-protein] C-acyltransferase (decarboxylating), EC 2.3.1.179, 2.3.1.41
   H+-c0 + Myristoyl-ACP + Malonyl-acyl-carrierprotein--c0 → CO2-c0 + 3-oxohexadecanoyl-acp-c0 + ACP-c0  (cytosol)
   Genes: NZ_KI912532_1_2278586_2280244 or NZ_KI912532_1_2698540_2699496 or NZ_KI912532_1_2701574_2702806 or NZ_KI912532_1_3248902_3250452 or NZ_KI912532_1_615450_613840 or NZ_KI912532_1_937636_936392
   KEGG R04968; MetaNetX MNXR109257

7. (3R)-3-Hydroxypalmitoyl-[acyl-carrier-protein]:NADP+ oxidoreductase, EC 1.1.1.100
   NADP-c0 + R-3-hydroxypalmitoyl-acyl-carrierprotein--c0 ⇌ H+-c0 + NADPH-c0 + 3-oxohexadecanoyl-acp-c0  (cytosol)
   Genes: NZ_KI912532_1_1567951_1567211 or NZ_KI912532_1_2278586_2280244 or NZ_KI912532_1_2700445_2701182 or NZ_KI912532_1_3248902_3250452 or NZ_KI912532_1_615450_613840
   KEGG R04543; MetaNetX MNXR94946

8. Dodecanoyl-[acyl-carrier protein]:malonyl-CoA C-acyltransferase(decarboxylating, oxoacyl- and enoyl-reducing), EC 1.3.1.9
   H+-c0 + NADH-c0 + (2E)-Dodecenoyl-[acp]-c0 → NAD-c0 + Dodecanoyl-ACP  (cytosol)
   Genes: NZ_KI912532_1_1936474_1935722 or NZ_KI912532_1_2278586_2280244 or NZ_KI912532_1_2784610_2785392 or NZ_KI912532_1_3248902_3250452 or NZ_KI912532_1_615450_613840
   KEGG R04724; MetaNetX MNXR109080

9. dodecanoyl-[acyl-carrier-protein]:malonyl-[acyl-carrier-protein] C-acyltransferase (decarboxylating), EC 2.3.1.179, 2.3.1.41
   H+-c0 + Dodecanoyl-ACP + Malonyl-acyl-carrierprotein--c0 → CO2-c0 + 3-oxotetradecanoyl-acp-c0 + ACP-c0  (cytosol)
   Genes: NZ_KI912532_1_2278586_2280244 or NZ_KI912532_1_2698540_2699496 or NZ_KI912532_1_2701574_2702806 or NZ_KI912532_1_3248902_3250452 or NZ_KI912532_1_615450_613840 or NZ_KI912532_1_937636_936392
   KEGG R04726; MetaNetX MNXR109082

10. (3R)-3-Hydroxytetradecanoyl-[acyl-carrier-protein]:NADP+ oxidoreductase, EC 1.1.1.100
   NADP-c0 + (R)-3-Hydroxytetradecanoyl-[acyl-carrier-protein]-c0 ⇌ H+-c0 + NADPH-c0 + 3-oxotetradecanoyl-acp-c0  (cytosol)
   Genes: NZ_KI912532_1_1567951_1567211 or NZ_KI912532_1_2278586_2280244 or NZ_KI912532_1_2700445_2701182 or NZ_KI912532_1_3248902_3250452 or NZ_KI912532_1_615450_613840
   KEGG R04566; MetaNetX MNXR94944

11. Octanoyl-[acyl-carrier protein]:malonyl-CoA C-acyltransferase(decarboxylating, oxoacyl- and enoyl-reducing), EC 1.3.1.9
   H+-c0 + NADH-c0 + (2E)-Octenoyl-[acp]-c0 → NAD-c0 + Octanoyl-ACP  (cytosol)
   Genes: NZ_KI912532_1_1936474_1935722 or NZ_KI912532_1_2278586_2280244 or NZ_KI912532_1_2784610_2785392 or NZ_KI912532_1_3248902_3250452 or NZ_KI912532_1_615450_613840
   KEGG R04958; MetaNetX MNXR109249

12. Octanoyl-[acyl-carrier protein]:malonyl-[acyl-carrier-protein] C-acyltransferase (decarboxylating), EC 2.3.1.179, 2.3.1.41
   H+-c0 + Octanoyl-ACP + Malonyl-acyl-carrierprotein--c0 → CO2-c0 + 3-oxodecanoyl-acp-c0 + ACP-c0  (cytosol)
   Genes: NZ_KI912532_1_2278586_2280244 or NZ_KI912532_1_2698540_2699496 or NZ_KI912532_1_2701574_2702806 or NZ_KI912532_1_3248902_3250452 or NZ_KI912532_1_615450_613840 or NZ_KI912532_1_937636_936392
   KEGG R04960; MetaNetX MNXR109251

13. (3R)-3-Hydroxydecanoyl-[acyl-carrier-protein]:NADP+ oxidoreductase, EC 1.1.1.100
   H+-c0 + NADPH-c0 + 3-oxodecanoyl-acp-c0 → NADP-c0 + (R)-3-Hydroxydecanoyl-[acyl-carrier protein]-c0  (cytosol)
   Genes: NZ_KI912532_1_1567951_1567211 or NZ_KI912532_1_2278586_2280244 or NZ_KI912532_1_2700445_2701182 or NZ_KI912532_1_3248902_3250452 or NZ_KI912532_1_615450_613840
   KEGG R04534; MetaNetX MNXR94941

14. (3R)-3-Hydroxybutanoyl-[acyl-carrier-protein] hydro-lyase, EC 2.3.1.86
   (R)-3-Hydroxydecanoyl-[acyl-carrier protein]-c0 ⇌ H2O-c0 + (2E)-Decenoyl-[acp]-c0  (cytosol)
   Genes: NZ_KI912532_1_2278586_2280244 or NZ_KI912532_1_2838980_2838549 or NZ_KI912532_1_3248902_3250452 or NZ_KI912532_1_615450_613840
   KEGG R04535; MetaNetX MNXR94876

15. (3R)-3-Hydroxybutanoyl-[acyl-carrier-protein] hydro-lyase, EC 2.3.1.86
   D-3-Hydroxyhexanoyl-[acp]-c0 ⇌ H2O-c0 + (2E)-Hexenoyl-[acp]-c0  (cytosol)
   Genes: NZ_KI912532_1_2278586_2280244 or NZ_KI912532_1_2838980_2838549 or NZ_KI912532_1_3248902_3250452 or NZ_KI912532_1_615450_613840
   KEGG R04954; MetaNetX MNXR94887

16. (3R)-3-Hydroxypalmitoyl-[acyl-carrier-protein] hydro-lyase, EC 2.3.1.86
   R-3-hydroxypalmitoyl-acyl-carrierprotein--c0 ⇌ H2O-c0 + (2E)-Hexadecenoyl-[acp]-c0  (cytosol)
   Genes: NZ_KI912532_1_2278586_2280244 or NZ_KI912532_1_2838980_2838549 or NZ_KI912532_1_3248902_3250452 or NZ_KI912532_1_615450_613840
   KEGG R04544; MetaNetX MNXR94881

17. (3R)-3-Hydroxypalmitoyl-[acyl-carrier-protein] hydro-lyase, EC 2.3.1.86
   (R)-3-Hydroxytetradecanoyl-[acyl-carrier-protein]-c0 ⇌ H2O-c0 + (2E)-Tetradecenoyl-[acp]-c0  (cytosol)
   Genes: NZ_KI912532_1_2278586_2280244 or NZ_KI912532_1_2838980_2838549 or NZ_KI912532_1_3248902_3250452 or NZ_KI912532_1_615450_613840
   KEGG R04568; MetaNetX MNXR94879

18. Dodecanoyl-[acyl-carrier-protein] hydrolase, EC 3.1.2.21
   H2O-c0 + Dodecanoyl-ACP → H+-c0 + ACP-c0 + ddca  (cytosol)
   Genes: NZ_KI912532_1_143149_141098 or NZ_KI912532_1_2024829_2026937 or NZ_KI912532_1_224895_222478 or NZ_KI912532_1_2482969_2480840 or NZ_KI912532_1_2550256_2552613
   KEGG R04014; MetaNetX MNXR108591

19. Hexanoyl-[acyl-carrier protein]:malonyl-CoA C-acyltransferase(decarboxylating, oxoacyl- and enoyl-reducing), EC 1.3.1.9
   H+-c0 + NADH-c0 + (2E)-Hexenoyl-[acp]-c0 → NAD-c0 + Hexanoyl-ACP  (cytosol)
   Genes: NZ_KI912532_1_1936474_1935722 or NZ_KI912532_1_2278586_2280244 or NZ_KI912532_1_2784610_2785392 or NZ_KI912532_1_3248902_3250452 or NZ_KI912532_1_615450_613840
   KEGG R04955; MetaNetX MNXR109246

20. hexanoyl-[acyl-carrier protein]:malonyl-[acyl-carrier-protein] C-acyltransferase (decarboxylating), EC 2.3.1.179, 2.3.1.41
   H+-c0 + Hexanoyl-ACP + Malonyl-acyl-carrierprotein--c0 → CO2-c0 + 3-oxooctanoyl-acp-c0 + ACP-c0  (cytosol)
   Genes: NZ_KI912532_1_2278586_2280244 or NZ_KI912532_1_2698540_2699496 or NZ_KI912532_1_2701574_2702806 or NZ_KI912532_1_3248902_3250452 or NZ_KI912532_1_615450_613840 or NZ_KI912532_1_937636_936392
   KEGG R04957; MetaNetX MNXR109248

21. (3R)-3-Hydroxyoctanoyl-[acyl-carrier-protein]:NADP+ oxidoreductase, EC 1.1.1.100
   NADP-c0 + (R)-3-Hydroxyoctanoyl-[acyl-carrier protein]-c0 ⇌ H+-c0 + NADPH-c0 + 3-oxooctanoyl-acp-c0  (cytosol)
   Genes: NZ_KI912532_1_1567951_1567211 or NZ_KI912532_1_2278586_2280244 or NZ_KI912532_1_2700445_2701182 or NZ_KI912532_1_3248902_3250452 or NZ_KI912532_1_615450_613840
   KEGG R04536; MetaNetX MNXR94953

22. Decanoyl-[acyl-carrier protein]:malonyl-CoA C-acyltransferase(decarboxylating, oxoacyl- and enoyl-reducing), EC 1.3.1.9
   H+-c0 + NADH-c0 + (2E)-Decenoyl-[acp]-c0 → NAD-c0 + Decanoyl-ACP  (cytosol)
   Genes: NZ_KI912532_1_1936474_1935722 or NZ_KI912532_1_2278586_2280244 or NZ_KI912532_1_2784610_2785392 or NZ_KI912532_1_3248902_3250452 or NZ_KI912532_1_615450_613840
   KEGG R04961; MetaNetX MNXR109252

23. Decanoyl-[acyl-carrier protein]:malonyl-[acyl-carrier-protein] C-acyltransferase (decarboxylating), EC 2.3.1.179, 2.3.1.41
   H+-c0 + Decanoyl-ACP + Malonyl-acyl-carrierprotein--c0 → CO2-c0 + 3-oxododecanoyl-acp-c0 + ACP-c0  (cytosol)
   Genes: NZ_KI912532_1_2278586_2280244 or NZ_KI912532_1_2698540_2699496 or NZ_KI912532_1_2701574_2702806 or NZ_KI912532_1_3248902_3250452 or NZ_KI912532_1_615450_613840 or NZ_KI912532_1_937636_936392
   KEGG R04963; MetaNetX MNXR109254

24. (3R)-3-Hydroxydodecanoyl-[acyl-carrier-protein]:NADP+ oxidoreductase, EC 1.1.1.100
   NADP-c0 + D-3-Hydroxydodecanoyl-[acp]-c0 ⇌ H+-c0 + NADPH-c0 + 3-oxododecanoyl-acp-c0  (cytosol)
   Genes: NZ_KI912532_1_1567951_1567211 or NZ_KI912532_1_2278586_2280244 or NZ_KI912532_1_2700445_2701182 or NZ_KI912532_1_3248902_3250452 or NZ_KI912532_1_615450_613840
   KEGG R04964; MetaNetX MNXR94942

25. Hexadecanoyl-[acyl-carrier protein]:malonyl-CoA C-acyltransferase(decarboxylating, oxoacyl- and enoyl-reducing), EC 1.3.1.9
   H+-c0 + NADH-c0 + (2E)-Hexadecenoyl-[acp]-c0 → NAD-c0 + hexadecanoyl-acp  (cytosol)
   Genes: NZ_KI912532_1_1936474_1935722 or NZ_KI912532_1_2278586_2280244 or NZ_KI912532_1_2784610_2785392 or NZ_KI912532_1_3248902_3250452 or NZ_KI912532_1_615450_613840
   KEGG R04969; MetaNetX MNXR109258

26. enoyl-[acyl-carrier-protein] reductase (NADH) (n-C12:1), EC 1.3.1.9
   H+-c0 + NADH-c0 + trans-3-cis-5-dodecenoyl-[acyl-carrier protein]-c0 ⇌ NAD-c0 + cis-dodec-5-enoyl-[acyl-carrier protein]  (cytosol)
   Genes: NZ_KI912532_1_1936474_1935722 or NZ_KI912532_1_2784610_2785392

27. 3-oxoacyl-[acyl-carrier-protein] synthase (n-C14:1), EC 2.3.1.179, 2.3.1.41
   H+-c0 + Malonyl-acyl-carrierprotein--c0 + cis-dodec-5-enoyl-[acyl-carrier protein] → CO2-c0 + ACP-c0 + 3-oxo-cis-myristol-7-eoyl-[acyl-carrier protein]-c0  (cytosol)
   Genes: NZ_KI912532_1_2701574_2702806 or NZ_KI912532_1_937636_936392

28. 3-oxoacyl-[acyl-carrier-protein] reductase (n-C14:1), EC 1.1.1.100
   H+-c0 + NADPH-c0 + 3-oxo-cis-myristol-7-eoyl-[acyl-carrier protein]-c0 ⇌ NADP-c0 + (R)-3-hydroxy-cis-myristol-7-eoyl-[acyl-carrier protein]-c0  (cytosol)
   Genes: NZ_KI912532_1_1567951_1567211 or NZ_KI912532_1_2700445_2701182

29. 3-hydroxyacyl-[acyl-carrier-protein] dehydratase (n-C14:1), EC 4.2.1.59, 4.2.1.58, 4.2.1.60, 4.2.1.61
   (R)-3-hydroxy-cis-myristol-7-eoyl-[acyl-carrier protein]-c0 → H2O-c0 + trans-3-cis-7-myristoleoyl-[acyl-carrier protein]-c0  (cytosol)
   Genes: NZ_KI912532_1_2838980_2838549

30. (3R)-3-Hydroxypalmitoyl-[acyl-carrier protein] hydro-lyase, EC 4.2.1.59, 4.2.1.58, 4.2.1.60, 4.2.1.61
   R-3-hydroxypalmitoyl-acyl-carrierprotein--c0 ⇌ H2O-c0 + 2-Hexadecenoyl-[acyl-carrier protein]  (cytosol)
   Genes: NZ_KI912532_1_2838980_2838549

31. 3-hydroxyacyl-[acyl-carrier-protein] dehydratase (n-C4:0), EC 4.2.1.59, 4.2.1.58, 4.2.1.60, 4.2.1.61
   (R)-3-Hydroxyacyl-[acyl-carrier protein]-c0 ⇌ H2O-c0 + But-2-enoyl-[acyl-carrier protein]-c0  (cytosol)
   Genes: NZ_KI912532_1_2838980_2838549

32. fatty-acyl-ACP hydrolase, EC 3.1.2.14
   H2O-c0 + Decanoyl-ACP → H+-c0 + ACP-c0 + Decanoate  (cytosol)
   KEGG R08158; MetaNetX MNXR111735

33. (3R)-3-Hydroxybutanoyl-[acyl-carrier protein]:NADP+ oxidoreductase, EC 1.1.1.100
   NADP-c0 + (R)-3-Hydroxybutanoyl-[acyl-carrier protein]-c0 ⇌ H+-c0 + NADPH-c0 + Acetoacetyl-ACP-c0  (cytosol)
   Genes: NZ_KI912532_1_1567951_1567211 or NZ_KI912532_1_2278586_2280244 or NZ_KI912532_1_2700445_2701182 or NZ_KI912532_1_3248902_3250452 or NZ_KI912532_1_615450_613840
   KEGG R04533; MetaNetX MNXR94951

34. Acyl-[acyl-carrier-protein]:malonyl-[acyl-carrier-protein] C-acyltransferase (decarboxylating), EC 2.3.1.179, 2.3.1.41
   H+-c0 + Malonyl-acyl-carrierprotein--c0 + Acetyl-ACP-c0 → CO2-c0 + Acetoacetyl-ACP-c0 + ACP-c0  (cytosol)
   Genes: NZ_KI912532_1_2278586_2280244 or NZ_KI912532_1_2698540_2699496 or NZ_KI912532_1_2701574_2702806 or NZ_KI912532_1_3248902_3250452 or NZ_KI912532_1_615450_613840 or NZ_KI912532_1_937636_936392
   KEGG R04355; MetaNetX MNXR100912

35. acyl-[acyl-carrier-protein]:NAD+ oxidoreductase, EC 1.3.1.9
   H+-c0 + NADH-c0 + trans-2,3-Dehydroacyl-[acyl-carrier protein] → NAD-c0 + Acyl-[acyl-carrier protein]  (cytosol)
   Genes: NZ_KI912532_1_1936474_1935722 or NZ_KI912532_1_2784610_2785392
   KEGG R01403; MetaNetX MNXR106970

36. enoyl-[acyl-carrier-protein] reductase (NADH) (n-C14:1), EC 1.3.1.9
   H+-c0 + NADH-c0 + trans-3-cis-7-myristoleoyl-[acyl-carrier protein]-c0 ⇌ NAD-c0 + Tetradecenoyl-ACP  (cytosol)
   Genes: NZ_KI912532_1_1936474_1935722 or NZ_KI912532_1_2784610_2785392

37. 3-oxoacyl-[acyl-carrier-protein] synthase (n-C16:1), EC 2.3.1.179, 2.3.1.41
   H+-c0 + Malonyl-acyl-carrierprotein--c0 + Tetradecenoyl-ACP → CO2-c0 + ACP-c0 + 3-oxo-cis-palm-9-eoyl-[acyl-carrier protein]-c0  (cytosol)
   Genes: NZ_KI912532_1_2701574_2702806 or NZ_KI912532_1_937636_936392

38. 3-oxoacyl-[acyl-carrier-protein] reductase (n-C16:1), EC 1.1.1.100
   H+-c0 + NADPH-c0 + 3-oxo-cis-palm-9-eoyl-[acyl-carrier protein]-c0 ⇌ NADP-c0 + (R)-3-hydroxy-cis-palm-9-eoyl-[acyl-carrier protein]-c0  (cytosol)
   Genes: NZ_KI912532_1_1567951_1567211 or NZ_KI912532_1_2700445_2701182

39. 3-hydroxyacyl-[acyl-carrier-protein] dehydratase (n-C16:1), EC 4.2.1.59, 4.2.1.58, 4.2.1.60, 4.2.1.61
   (R)-3-hydroxy-cis-palm-9-eoyl-[acyl-carrier protein]-c0 → H2O-c0 + trans-3-cis-9-palmitoleoyl-[acyl-carrier protein]-c0  (cytosol)
   Genes: NZ_KI912532_1_2838980_2838549

40. fatty-acyl-ACP hydrolase, EC 3.1.2.14
   H2O-c0 + Myristoyl-ACP → H+-c0 + ACP-c0 + Myristic acid  (cytosol)
   KEGG R08159; MetaNetX MNXR111736

41. rxn07579, EC 1.3.1.9
   H+-c0 + NADH-c0 + (2E)-Octadecenoyl-[acp]-c0 → NAD-c0 + Stearoyl-[acyl-carrier protein]  (cytosol)
   Genes: NZ_KI912532_1_1936474_1935722 or NZ_KI912532_1_2784610_2785392
   KEGG R07765; MetaNetX MNXR111353

42. RXN-9548, EC 3.1.2.14
   H2O-c0 + Stearoyl-[acyl-carrier protein] → H+-c0 + ACP-c0 + ocdca-c0  (cytosol)

43. 3-oxoacyl-[acyl-carrier-protein] reductase (n-C12:1), EC 1.1.1.100
   H+-c0 + NADPH-c0 + 3-oxo-cis-dodec-5-enoyl-[acyl-carrier protein]-c0 ⇌ NADP-c0 + (R)-3-hydroxy-cis-dodec-5-enoyl-[acyl-carrier protein]-c0  (cytosol)
   Genes: NZ_KI912532_1_1567951_1567211 or NZ_KI912532_1_2700445_2701182

44. 3-hydroxyacyl-[acyl-carrier-protein] dehydratase (n-C12:1), EC 4.2.1.59, 4.2.1.58, 4.2.1.60, 4.2.1.61
   (R)-3-hydroxy-cis-dodec-5-enoyl-[acyl-carrier protein]-c0 → H2O-c0 + trans-3-cis-5-dodecenoyl-[acyl-carrier protein]-c0  (cytosol)
   Genes: NZ_KI912532_1_2838980_2838549

45. fatty-acyl-ACP hydrolase, EC 3.1.2.14
   H2O-c0 + Octanoyl-ACP → H+-c0 + ACP-c0 + octanoate-c0  (cytosol)
   KEGG R08157; MetaNetX MNXR111734

46. 3-oxoacyl-[acyl-carrier-protein] reductase (n-C18:0), EC 1.1.1.100
   H+-c0 + NADPH-c0 + 3-Oxooctadecanoyl-[acyl-carrier protein]-c0 ⇌ NADP-c0 + R-3-Hydroxyoctadecanoyl-acyl-carrierprotein--c0  (cytosol)
   Genes: NZ_KI912532_1_1567951_1567211 or NZ_KI912532_1_2700445_2701182

47. 3-hydroxyacyl-[acyl-carrier-protein] dehydratase (n-C18:0), EC 4.2.1.59, 4.2.1.58, 4.2.1.60, 4.2.1.61
   R-3-Hydroxyoctadecanoyl-acyl-carrierprotein--c0 → H2O-c0 + trans-octadec-2-enoyl-[acyl-carrier protein]  (cytosol)
   Genes: NZ_KI912532_1_2838980_2838549
   KEGG R07764; MetaNetX MNXR94883

48. fatty-acyl-ACP hydrolase, EC 3.1.2.14
   H2O-c0 + Octadecanoyl-ACP → H+-c0 + ACP-c0 + ocdca-c0  (cytosol)

49. 3-oxoacyl-[acyl-carrier-protein] reductase (n-C18:1), EC 1.1.1.100
   H+-c0 + NADPH-c0 + 3-oxo-cis-vacc-11-enoyl-[acyl-carrier protein]-c0 ⇌ NADP-c0 + (R)-3-hydroxy-cis-vacc-11-enoyl-[acyl-carrier protein]-c0  (cytosol)
   Genes: NZ_KI912532_1_1567951_1567211 or NZ_KI912532_1_2700445_2701182

50. 3-hydroxyacyl-[acyl-carrier-protein] dehydratase (n-C18:1), EC 4.2.1.59, 4.2.1.58, 4.2.1.60, 4.2.1.61
   (R)-3-hydroxy-cis-vacc-11-enoyl-[acyl-carrier protein]-c0 → H2O-c0 + trans-3-cis-11-vacceoyl-[acyl-carrier protein]-c0  (cytosol)
   Genes: NZ_KI912532_1_2838980_2838549

51. enoyl-[acyl-carrier-protein] reductase (NADH) (n-C18:1), EC 1.3.1.9
   H+-c0 + NADH-c0 + trans-3-cis-11-vacceoyl-[acyl-carrier protein]-c0 ⇌ NAD-c0 + Octadecenoyl-ACP  (cytosol)
   Genes: NZ_KI912532_1_1936474_1935722 or NZ_KI912532_1_2784610_2785392

52. enoyl-[acyl-carrier-protein] reductase (NADH) (n-C16:1), EC 1.3.1.9
   H+-c0 + NADH-c0 + trans-3-cis-9-palmitoleoyl-[acyl-carrier protein]-c0 ⇌ NAD-c0 + Hexadecenoyl-ACP  (cytosol)
   Genes: NZ_KI912532_1_1936474_1935722 or NZ_KI912532_1_2784610_2785392

53. 3-oxoacyl-[acyl-carrier-protein] synthase (n-C18:1), EC 2.3.1.179, 2.3.1.41
   H+-c0 + Malonyl-acyl-carrierprotein--c0 + Hexadecenoyl-ACP → CO2-c0 + ACP-c0 + 3-oxo-cis-vacc-11-enoyl-[acyl-carrier protein]-c0  (cytosol)
   Genes: NZ_KI912532_1_2701574_2702806 or NZ_KI912532_1_937636_936392

54. 3-oxoacyl-[acyl-carrier-protein] synthase (n-C12:1), EC 2.3.1.179, 2.3.1.41
   H+-c0 + Malonyl-acyl-carrierprotein--c0 + cis-dec-3-enoyl-[acyl-carrier protein] → CO2-c0 + ACP-c0 + 3-oxo-cis-dodec-5-enoyl-[acyl-carrier protein]-c0  (cytosol)
   Genes: NZ_KI912532_1_2701574_2702806 or NZ_KI912532_1_937636_936392

55. 3-oxoacyl-[acyl-carrier-protein] synthase (n-C18:0), EC 2.3.1.179, 2.3.1.41
   H+-c0 + Malonyl-acyl-carrierprotein--c0 + Palmitoyl-ACP → CO2-c0 + ACP-c0 + 3-Oxooctadecanoyl-[acyl-carrier protein]-c0  (cytosol)
   Genes: NZ_KI912532_1_2701574_2702806 or NZ_KI912532_1_937636_936392

56. trans hexadecenoyl-[acp] reductase, EC 1.3.1.9
   H+-c0 + NADH-c0 + (2E)-Hexadecenoyl-[acp]-c0 → NAD-c0 + Palmitoyl-ACP  (cytosol)
   Genes: NZ_KI912532_1_1936474_1935722 or NZ_KI912532_1_2784610_2785392 Closed in the default model.

57. b-ketoacyl synthetase (Iso-C14:0), EC 2.3.1.179, 2.3.1.41
   12 H+-c0 + 8 NADPH-c0 + 4 Malonyl-acyl-carrierprotein--c0 + Iso-C6:0 ACP → 4 H2O-c0 + 4 CO2-c0 + 8 NADP-c0 + 4 ACP-c0 + Iso-C14:0 ACP  (cytosol)
   Genes: NZ_KI912532_1_2701574_2702806 or NZ_KI912532_1_937636_936392

58. b-ketoacyl synthetase (Iso-C15:0), EC 2.3.1.179, 2.3.1.41
   12 H+-c0 + 8 NADPH-c0 + 4 Malonyl-acyl-carrierprotein--c0 + Iso-C7:0 ACP → 4 H2O-c0 + 4 CO2-c0 + 8 NADP-c0 + 4 ACP-c0 + iso-C15:0 ACP  (cytosol)
   Genes: NZ_KI912532_1_2701574_2702806 or NZ_KI912532_1_937636_936392

59. b-ketoacyl synthetase (C15:0), EC 2.3.1.179, 2.3.1.41
   15 H+-c0 + 10 NADPH-c0 + 5 Malonyl-acyl-carrierprotein--c0 + Fatty Acid (n-C5:0 ACP) → 5 H2O-c0 + 5 CO2-c0 + 10 NADP-c0 + 5 ACP-c0 + pentadecanoyl-ACP (n-C15:0ACP)  (cytosol)
   Genes: NZ_KI912532_1_2701574_2702806 or NZ_KI912532_1_937636_936392

60. b-ketoacyl synthetase (Iso-C16:0), EC 2.3.1.179, 2.3.1.41
   15 H+-c0 + 10 NADPH-c0 + 5 Malonyl-acyl-carrierprotein--c0 + Iso-C6:0 ACP → 5 H2O-c0 + 5 CO2-c0 + 10 NADP-c0 + 5 ACP-c0 + Iso-C16:0 ACP  (cytosol)
   Genes: NZ_KI912532_1_2701574_2702806 or NZ_KI912532_1_937636_936392

61. b-ketoacyl synthetase (C17:0), EC 2.3.1.179, 2.3.1.41
   18 H+-c0 + 12 NADPH-c0 + 6 Malonyl-acyl-carrierprotein--c0 + Fatty Acid (n-C5:0 ACP) → 6 H2O-c0 + 6 CO2-c0 + 12 NADP-c0 + 6 ACP-c0 + heptadecanoyl-ACP (n-C17:0ACP)  (cytosol)
   Genes: NZ_KI912532_1_2701574_2702806 or NZ_KI912532_1_937636_936392

62. MALONYL-ACPDECARBOX-RXN, EC 2.3.1.179, 2.3.1.41
   H+-c0 + Malonyl-acyl-carrierprotein--c0 → CO2-c0 + Acetyl-ACP-c0  (cytosol)
   Genes: NZ_KI912532_1_2701574_2702806 or NZ_KI912532_1_937636_936392

63. (3R)-3-Hydroxybutanoyl-[acyl-carrier-protein] hydro-lyase, EC 2.3.1.86
   (R)-3-Hydroxyoctanoyl-[acyl-carrier protein]-c0 → H2O-c0 + (2E)-Octenoyl-[acp]-c0  (cytosol)
   Genes: NZ_KI912532_1_2278586_2280244 or NZ_KI912532_1_2838980_2838549 or NZ_KI912532_1_3248902_3250452 or NZ_KI912532_1_615450_613840
   KEGG R04537; MetaNetX MNXR94888

Genes: NZ_KI912532_1_1936474_1935722, NZ_KI912532_1_2278586_2280244, NZ_KI912532_1_2784610_2785392, NZ_KI912532_1_3248902_3250452, NZ_KI912532_1_615450_613840, NZ_KI912532_1_2838980_2838549, NZ_KI912532_1_1567951_1567211, NZ_KI912532_1_2700445_2701182, NZ_KI912532_1_2698540_2699496, NZ_KI912532_1_2701574_2702806, NZ_KI912532_1_937636_936392, NZ_KI912532_1_143149_141098, NZ_KI912532_1_2024829_2026937, NZ_KI912532_1_224895_222478, NZ_KI912532_1_2482969_2480840, NZ_KI912532_1_2550256_2552613